One subsystem of Lreu_ra_me (Lactobacillus_reuteri_MM41A_GEM), a genome-scale metabolic model of Limosilactobacillus reuteri: 3 reactions and 5 genes.

- UDP-N-acetyl-alpha-D-muramoyl-L-alanyl-gamma-D-glutamyl-L-lysyl-D-alanyl-D-alanine + di-trans,octa-cis-undecaprenyl phosphate <-> undecaprenyl-diphospho-N-acetylmuramoyl-L-alanyl-gamma-D-glutamyl-L-lysyl- D-alanyl-D-alanine + UMP in the unknownCompartment1. UDP-N-acetylmuramoyl-L-alanyl-D-glutamyl-meso-2,6-diaminopimelyl-D-alanyl-D-alanine:di-trans,poly-cis-undecaprenyl phosphate phospho-N-acetylmuramoyl-pentapeptide-transferase, encoded by MBLCLPDI_00670.
- 2 ditrans,octacis-undecaprenyldiphospho-N-acetyl-(N-acetylglucosaminyl)muramoyl-L-alanyl-gamma-D-isoglutaminyl-L-lysyl-(glycyl)5-D-alanyl-D-alanine -> a peptidoglycan dimer (S. aureus) + H+ + di-trans,octa-cis-undecaprenyl diphosphate in the unknownCompartment1. peptidoglycan glycosyltransferase, encoded by MBLCLPDI_01007 or MBLCLPDI_01404.
- 2 a peptidoglycan dimer (S. aureus) -> a peptidoglycan with D,D cross-link (S. aureus) + D-alanine in the unknownCompartment1. peptidoglycan DD transpeptidase, encoded by MBLCLPDI_00669 or MBLCLPDI_01007 or MBLCLPDI_01346 or MBLCLPDI_01404.

Genes: MBLCLPDI_00670, MBLCLPDI_01007, MBLCLPDI_01404, MBLCLPDI_00669, MBLCLPDI_01346

Subsystem: peptidoglycan biosynthesis II (staphylococci)